Organism: Bos taurus
Category: Metabolite Pathway / Metabolic
Propagated by homology from SMP0026550

Summary:
A triglyceride (TG, triacylglycerol, TAG, or triacylglyceride) is an ester derived from glycerol and three fatty acids. Triglycerides are the main constituents of body fat in humans and other animals, as well as vegetable fat. They are also present in the blood to enable the bidirectional transference of adipose fat and blood glucose from the liver, and are a major component of human skin oils. (Wikipedia) De novo biosynthesis of triglycerides is also known as the phosphatidic acid pathway, and it is mainly associated with the liver and adipose tissue. All membrane-localized enzymes are coloured dark green in the image. First, dihydroxyacetone phosphate (or glycerone phosphate) from glycolysis is used by the cytosolic enzyme glycerol-3-phosphate dehydrogenase [NAD(+)] to synthesize sn-glycerol 3-phosphate. Second, the mitochondrial outer membrane enzyme glycerol-3-phosphate acyltransferase esterifies an acyl-group to the sn-1 position of sn-glycerol 3-phosphate to form 1-acyl-sn-glycerol 3-phosphate (lysophosphatidic acid or LPA). The next three steps are localized to the endoplasmic reticulum membrane. The enzyme 1-acyl-sn-glycerol-3-phosphate acyltransferase converts LPA into phosphatidic acid (1,2-diacyl-sn-glycerol 3-phosphate) by esterifying an acyl-group to the sn-2 position of the glycerol backbone. Next, magnesium-dependent phosphatidate phosphatase catalyzes the conversion of phosphatidic acid into diacylglycerol. Last, the enzyme diacylglycerol O-acyltransferase synthesizes triacylglycerol from diacylglycerol and a fatty acyl-CoA.

Proteins:
Glycerol-3-phosphate dehydrogenase [NAD(+)], cytoplasmic (GPD1, Q5EA88)

Metabolites:
Coenzyme A; DG(22:0/20:0/0:0); Dihydroxyacetone phosphate; Docosanoyl-CoA; Eicosanoyl-CoA; Glycerol 3-phosphate; Hydrogen Ion; LysoPA(22:0/0:0); NAD; NADH; Octanoyl-CoA; PA(22:0/20:0); Phosphate; TG(22:0/20:0/8:0); Water

Reactions among these elements:
1. Dihydroxyacetone phosphate + NADH => Glycerol 3-phosphate + NAD; catalysed by Glycerol-3-phosphate dehydrogenase [NAD(+)], cytoplasmic (GPD1)
2. Docosanoyl-CoA + Glycerol 3-phosphate => Coenzyme A + LysoPA(22:0/0:0); catalysed by Glycerol-3-phosphate acyltransferase (GNPAT)
3. LysoPA(22:0/0:0) + Eicosanoyl-CoA => Coenzyme A + PA(22:0/20:0); catalysed by 1-Acyl-sn-glycerol-3-phosphate acyltransferase
4. PA(22:0/20:0) + Water => DG(22:0/20:0/0:0) + Phosphate; catalysed by Phosphatidate phosphatase
5. DG(22:0/20:0/0:0) + Octanoyl-CoA => TG(22:0/20:0/8:0) + Coenzyme A; catalysed by Diacylglycerol O-acyltransferase

References:
PMID 16305752, PMID 16276094, PMID 11860120, PMID 19393038, PMID 11827942, PMID 12077321

Pathway: De Novo Triacylglycerol Biosynthesis TG(22:0/20:0/8:0) (SMP0158461)